alpha-Linolenic acid metabolism in Prevotella sp. CAG:1124 (metagenomic species pangenome msp_0568)
Subsystem of Gut microbiome atlas model msp_0568, a genome-scale metabolic model of Prevotella sp. CAG:1124 (metagenomic species pangenome msp_0568). It holds 3 reactions.
The model file names no subsystems; reactions are grouped by the subsystem or pathway that their identifiers have in BiGG, VMH, KEGG or MetaCyc, so a group may be only a fragment of its pathway.

- H2O + trans-2-Enoyl-OPC8-CoA -> 3-Hydroxy-OPC8-CoA in the cytosol. rxn07679 (EC 4.2.1.17, 4.2.1.74), no gene assigned.
- H2O + trans-2-Enoyl-OPC6-CoA -> 3-Hydroxy-OPC6-CoA in the cytosol. rxn07683 (EC 4.2.1.17, 4.2.1.74), no gene assigned.
- H2O + trans-2-Enoyl-OPC4-CoA -> 3-Hydroxy-OPC4-CoA in the cytosol. rxn07687 (EC 4.2.1.17, 4.2.1.74), no gene assigned.